AGORA2 Escherichia coli DEC1B: Reactions with no subsystem
Organism: Escherichia coli DEC1B
39 reactions and 17 genes.

reaction | equation | compartment | EC | gene rule | PMID
ATP synthase (four protons for one ATP), periplasmatic | ADP [cytosol] + 4 H+ [periplasm] + phosphate [cytosol] → ATP [cytosol] + H2O [cytosol] + 3 H+ [cytosol] | several | - | - | -
cytochrome oxidase bd (ubiquinol-8: 2 protons), periplasmatic | 2 H+ [cytosol] + 0.5 O2 [cytosol] + Ubiquinol-8 [cytosol] → H2O [cytosol] + 2 H+ [periplasm] + Ubiquinone-8 [cytosol] | several | - | - | -
formate dehydrogenase (quinone-8: 2 protons), periplasmatic | Formate [cytosol] + 3 H+ [cytosol] + Ubiquinone-8 [cytosol] → CO2 [cytosol] + 2 H+ [periplasm] + Ubiquinol-8 [cytosol] | several | - | - | -
FMNH2-dependent monooxygenase | Reduced FMN + Isethionic acid + O2 → FMN + glycolaldehyde + H2O + H+ + Sulfite | cytosol | 1.14.14.5 | BC88_RS18875 or WP_000055990.1 | -
FMNH2-dependent monooxygenase (methanesulfonate) | Reduced FMN + methanesulfonate + O2 → formaldehyde + FMN + H2O + H+ + Sulfite | cytosol | 1.14.14.34, 1.14.14.5, 1.14.14. | BC88_RS18875 or WP_000055990.1 | -
FMNH2-dependent monooxygenase (ethanesulfonate) | ethanesulfonate + Reduced FMN + O2 → Acetaldehyde + FMN + H2O + H+ + Sulfite | cytosol | - | BC88_RS18875 or WP_000055990.1 | -
FMNH2-dependent monooxygenase (butanesulfonate) | butanesulfonate + Reduced FMN + O2 → Butanal + FMN + H2O + H+ + Sulfite | cytosol | 1.14.14.5 | WP_000055990.1 or BC88_RS18875 | -
FMN-dependent monooxygenase (hexanesulfonate) | Reduced FMN + hexanesulfonate + O2 → FMN + H2O + H+ + hexanal + Sulfite | cytosol | - | WP_000055990.1 or BC88_RS18875 | -
FMNH2-dependent monooxygenase (sulfoacetate) | Reduced FMN + O2 + sulfoacetate → FMN + glyoxylate + H2O + H+ + Sulfite | cytosol | - | BC88_RS18875 or WP_000055990.1 | -
Fe2 NAD oxidoreductase | 2 Fe2+ + H+ + NAD+ ⇌ 2 Fe3+ + NADH | cytosol | - | BC88_RS19660 | -
bio1 | 0.0030965 10-Formyltetrahydrofolate + 0.0030965 2-Demethylmenaquinone 8 + 0.0030965 5-Methyltetrahydrofolate + 0.0030965 acyl carrier protein + 0.025011 Peptidoglycan polymer (n subunits) + 0.0030965 Adenosylcobalamin + 0.42793 L-alanine + 0.0030965 S-Adenosyl-L-methionine + 0.2467 L-arginine + 0.20083 L-asparagine + 0.20083 L-aspartate + 40.1102 ATP + 0.0030965 calcium(2+) + 0.0030965 Chloride + 0.010648 cardiolipin (tetraoctadecanoyl, n-C18:0) + 0.010648 cardiolipin (14-methyl-hexadecanoyl, anteiso-C17) + 0.010648 cardiolipin (15-methyl-hexadecanoyl, iso-C17) + 0.0030965 CoA + 0.0030965 Co2+ + 0.025011 core oligosaccharide lipid A + 0.084104 CTP + 0.0030965 Cu2+ + 0.076147 L-cysteine + 0.015892 dATP + 0.016149 dCTP + 0.016149 dGTP + DNA replication + 0.02504 dTDP-L-rhamnose + 0.015892 dTTP + 0.0030965 FAD + 0.0030965 Fe2+ + 0.0030965 Fe3+ + 0.21909 L-glutamine + 0.21909 L-glutamate + 0.50987 Glycine + 0.0030965 Reduced glutathione + 0.13541 GTP + 35.5403 H2O + 0.079264 L-histidine + 0.2418 L-isoleucine + 0.0030965 potassium + 0.02504 KDO(2)-lipid IV(A) with laurate + 0.37539 L-leucine + 0.28544 L-lysine + 0.1278 L-methionine + 0.0030965 magnesium + 0.0030965 Mn2+ + 0.0030965 Menaquinone 8 + 0.0030965 NAD+ + 0.0030965 NADP+ + 0.010648 phosphatidylethanolamine (dioctadecanoyl, n-C18:0) + 0.010648 Phosphatidylethanolamine (14-methyl-hexadecanoyl, anteiso-C17) + 0.010648 Phosphatidylethanolamine (15-methyl-hexadecanoyl, iso-C17) + 0.010648 Phosphatidylglycerol (dioctadecanoyl, n-C18:0) + 0.010648 Phosphatidylglycerol (14-methyl-hexadecanoyl, anteiso-C17) + 0.010648 Phosphatidylglycerol (15-methyl-hexadecanoyl, iso-C17) + 0.15452 L-phenylalanine + 0.0030965 Protoheme + 0.18435 L-proline + Protein biosynthesis + 0.0030965 Putrescine + 0.0030965 Pyridoxal 5-phosphate + 0.0030965 Ubiquinone-8 + 0.0030965 Riboflavin + RNA transcription + 0.17946 L-serine + 0.0030965 Siroheme + 0.0030965 sulfate + 0.0030965 Spermidine + 0.0030965 5,6,7,8-Tetrahydrofolate + 0.0030965 Thiamine diphosphate + 0.21107 L-threonine + 0.047202 L-tryptophan + 0.12068 L-tyrosine + 0.025011 Undecaprenyl diphosphate + 0.090832 UTP + 0.35223 L-valine + 0.0030965 Zinc → 0.025011 Peptidoglycan polymer (n-1 subunits) + 40 ADP + 0.0030965 apoprotein + Produced biomass + 0.0030965 Cobinamide + 0.0030965 5,6-Dimethylbenzimidazole + 40 H+ + 39.9969 phosphate + 0.4846 Diphosphate | cytosol | - | - | -
flavin reductase (NAD) | H+ + NADH + Riboflavin → NAD+ + Reduced riboflavin | cytosol | 1.5.1.36, 1.5.1.41 | BC88_RS21135 | -
frdo | Reduced ferredoxin + NADP+ → Oxidized ferredoxin + H+ + NADPH | cytosol | 1.18.1.2 | BC88_RS03265 or WP_000796345.1 | -
hydrogen:ferredoxin oxidoreductase | Reduced ferredoxin → Oxidized ferredoxin + Hydrogen | cytosol | 1.12.7.2 | - | -
hydrogenase (ubiquinone-8: 2 protons), periplasmatic | Hydrogen [cytosol] + 2 H+ [cytosol] + Ubiquinone-8 [cytosol] → 2 H+ [periplasm] + Ubiquinol-8 [cytosol] | several | - | - | -
Hydrogenase (menaquinone8: 2 protons), periplasmatic | Hydrogen [cytosol] + 2 H+ [cytosol] + Menaquinone 8 [cytosol] → 2 H+ [periplasm] + Menaquinol 8 [cytosol] | several | - | - | -
Cytochrome oxidase, proton pump (Menaquinol), periplasmatic | 4 H+ [cytosol] + Menaquinol 8 [cytosol] + 0.5 O2 [cytosol] → H2O [cytosol] + 4 H+ [periplasm] + Menaquinone 8 [cytosol] | several | - | - | -
NADH dehydrogenase (menaquinone-8 & 0 protons) | H+ + Menaquinone 8 + NADH → Menaquinol 8 + NAD+ | cytosol | 1.6.5.3 | WP_001340043.1 or BC88_RS17880 | -
cytochrome oxidase bd (menaquinol-8: 2 protons), periplasmatic | 2 H+ [cytosol] + Menaquinol 8 [cytosol] + 0.5 O2 [cytosol] → H2O [cytosol] + 2 H+ [periplasm] + Menaquinone 8 [cytosol] | several | - | - | -
Dimethyl sulfoxide reductase (Menaquinol 8) | Dimethyl sulfoxide + Menaquinol 8 → Dimethyl sulfide + H2O + Menaquinone 8 | cytosol | 1.8.5.3 | BC88_RS19060 and BC88_RS19070 and BC88_RS19065 | -
Dimethyl sulfoxide reductase (Menaquinol), periplasmatic | Dimethyl sulfoxide [periplasm] + Menaquinol 8 [cytosol] → Dimethyl sulfide [periplasm] + H2O [periplasm] + Menaquinone 8 [cytosol] | several | - | - | -
Ammonia-forming cytochrome c nitrite reductase, periplasmic (Menaquinol), periplasmatic | 2 H+ [periplasm] + 3 Menaquinol 8 [cytosol] + Nitrite [periplasm] → 2 H2O [periplasm] + 3 Menaquinone 8 [cytosol] + Ammonium [periplasm] | several | - | - | -
Nitrate reductase (Menaquinol-8), periplasmatic | 2 H+ [cytosol] + Menaquinol 8 [cytosol] + Nitrate [cytosol] → H2O [cytosol] + 2 H+ [periplasm] + Menaquinone 8 [cytosol] + Nitrite [cytosol] | several | - | - | -
Cytochrome c nitrite reductase | 6 Ferricytochrome c + 2 H2O + Ammonium ⇌ 6 Ferrocytochrome C + 8 H+ + Nitrite | cytosol | 1.7.2.2 | BC88_RS02130 | -
Respiratory nitrate reductase, periplasmic (Menaquinol), periplasmatic | Menaquinol 8 [cytosol] + Nitrate [periplasm] → H2O [periplasm] + Menaquinone 8 [cytosol] + Nitrite [periplasm] | several | - | - | -
Ammonia-forming cytochrome c nitrite reductase, periplasmic (Ubiquinol), periplasmatic | 2 H+ [periplasm] + Nitrite [periplasm] + 3 Ubiquinol-8 [cytosol] → 2 H2O [periplasm] + Ammonium [periplasm] + 3 Ubiquinone-8 [cytosol] | several | - | - | -
Trimethylamine N-oxide reductase (menaquinol 8) | H+ + Menaquinol 8 + Trimethylamine N-oxide → H2O + Menaquinone 8 + trimethylamine | cytosol | 1.6.6.9 | BC88_RS19060 and BC88_RS19065 and BC88_RS19070 | -
Trimethylamine N-oxide reductase menaquinol 8 (extracellular) irreversible, periplasmatic | H+ [periplasm] + Menaquinol 8 [cytosol] + Trimethylamine N-oxide [periplasm] → H2O [periplasm] + Menaquinone 8 [cytosol] + trimethylamine [periplasm] | several | - | - | -
Trimethylamine N-oxide reductase demethylmenaquinol 8 (extracellular), periplasmatic | 2-Demethylmenaquinol 8 [cytosol] + H+ [periplasm] + Trimethylamine N-oxide [periplasm] ⇌ 2-Demethylmenaquinone 8 [cytosol] + H2O [periplasm] + trimethylamine [periplasm] | several | - | - | -
Hydrogenase (Demethylmenaquinone-8: 2 protons) | 2-Demethylmenaquinone 8 + Hydrogen → 2-Demethylmenaquinol 8 | cytosol | 1.12.99.6 | (BC88_RS08040 or BC88_RS18700) and (BC88_RS18705 or BC88_RS08025) | -
Dimethyl sulfoxide reductase (Demethylmenaquinol 8) | 2-Demethylmenaquinol 8 + Dimethyl sulfoxide → 2-Demethylmenaquinone 8 + Dimethyl sulfide + H2O | cytosol | 1.8.5.3 | BC88_RS19060 and BC88_RS19065 and BC88_RS19070 | -
NADH dehydrogenase (demethylmenaquinone-8 & 0 protons) | 2-Demethylmenaquinone 8 + H+ + NADH → 2-Demethylmenaquinol 8 + NAD+ | cytosol | 1.6.5.3 | BC88_RS17880 or WP_001340043.1 | -
Dimethyl sulfoxide reductase (2-demethylmenaquinone), periplasmatic | 2-Demethylmenaquinol 8 [cytosol] + Dimethyl sulfoxide [periplasm] → 2-Demethylmenaquinone 8 [cytosol] + Dimethyl sulfide [periplasm] + H2O [periplasm] | several | - | - | -
Trimethylamine N-oxide reductase (demethylmenaquinol 8) | 2-Demethylmenaquinol 8 + H+ + Trimethylamine N-oxide → 2-Demethylmenaquinone 8 + H2O + trimethylamine | cytosol | 1.6.6.9 | BC88_RS19070 and BC88_RS19065 and BC88_RS19060 | -
NADH dehydrogenase (ubiquinone-8 ) | H+ + NADH + Ubiquinone-8 → NAD+ + Ubiquinol-8 | cytosol | 1.6.5.3 | BC88_RS17880 or WP_001340043.1 | -
NADH dehydrogenase (ubiquinone-8 & 3.5 protons), periplasmatic | 4.5 H+ [cytosol] + NADH [cytosol] + Ubiquinone-8 [cytosol] → 3.5 H+ [periplasm] + NAD+ [cytosol] + Ubiquinol-8 [cytosol] | several | - | - | -
Nitrate reductase (Ubiquinol-8), periplasmatic | 2 H+ [cytosol] + Nitrate [cytosol] + Ubiquinol-8 [cytosol] → H2O [cytosol] + 2 H+ [periplasm] + Nitrite [cytosol] + Ubiquinone-8 [cytosol] | several | - | - | -
Respiratory nitrate reductase, periplasmic (Ubiquinol), periplasmatic | Nitrate [periplasm] + Ubiquinol-8 [cytosol] → H2O [periplasm] + Nitrite [periplasm] + Ubiquinone-8 [cytosol] | several | - | - | -
sn-glycerol 3-phosphate:quinone oxidoreductase | Glycerol 3-phosphate + Chinone ⇌ Dihydroxyacetone phosphate + Hydroquinone | cytosol | - | WP_000448158.1 | -